Reactions with no subsystem in Yarrowia lipolytica (part 8 of 12)
Subsystem of Genome-scale model of Yarrowia lipolytica W29 (yhong075-sketch/iyali26_gem), a genome-scale metabolic model of Yarrowia lipolytica. It holds 1245 reactions and 61 genes.

reaction | equation | compartment | EC | gene rule | PMID
UL_R1776_SN1__linoleoyl__SN2__lauroyl: diglyceride transport, cytoplasm-ER membrane (strict sn state) | diacylglycerol (linoleoyl, lauroyl) [cytoplasm] <-> diacylglycerol (linoleoyl, lauroyl) [ER membrane] | several | - | - | -
UL_R1846_SN1__linoleoyl__SN2__myristoyl: 1-acyl-sn-gylcerol-3-phosphate acyltransferase (strict sn state) | myristoyl-CoA + lysophosphatidate (linoleoyl) -> phosphatidate (linoleoyl, myristoyl) + CoA | lipid particle | 3.1.1.- | YALI1_E22736g [YALI1E22736g] or YALI1_F13550g [YALI1F13550g] or YALI1_D21511g [YALI1D21511g] | -
UL_R1790_SN1__linoleoyl__SN2__myristoyl: phosphatidate transport, lipid particle-ER membrane (strict sn state) | phosphatidate (linoleoyl, myristoyl) [lipid particle] <-> phosphatidate (linoleoyl, myristoyl) [ER membrane] | several | - | - | -
UL_R1773_SN1__linoleoyl__SN2__myristoyl: diacylglycerol pyrophosphate phosphatase (strict sn state) | phosphatidate (linoleoyl, myristoyl) + H2O -> diacylglycerol (linoleoyl, myristoyl) + phosphate | ER membrane | - | YALI1_D35593g [YALI1D35593g] | -
UL_R1776_SN1__linoleoyl__SN2__myristoyl: diglyceride transport, cytoplasm-ER membrane (strict sn state) | diacylglycerol (linoleoyl, myristoyl) [cytoplasm] <-> diacylglycerol (linoleoyl, myristoyl) [ER membrane] | several | - | - | -
UL_R1846_SN1__linoleoyl__SN2__palmitoyl: 1-acyl-sn-gylcerol-3-phosphate acyltransferase (strict sn state) | palmitoyl-CoA + lysophosphatidate (linoleoyl) -> phosphatidate (linoleoyl, palmitoyl) + CoA | lipid particle | 3.1.1.- | YALI1_E22736g [YALI1E22736g] or YALI1_F13550g [YALI1F13550g] or YALI1_D21511g [YALI1D21511g] | -
UL_R1790_SN1__linoleoyl__SN2__palmitoyl: phosphatidate transport, lipid particle-ER membrane (strict sn state) | phosphatidate (linoleoyl, palmitoyl) [lipid particle] <-> phosphatidate (linoleoyl, palmitoyl) [ER membrane] | several | - | - | -
UL_R1773_SN1__linoleoyl__SN2__palmitoyl: diacylglycerol pyrophosphate phosphatase (strict sn state) | phosphatidate (linoleoyl, palmitoyl) + H2O -> diacylglycerol (linoleoyl, palmitoyl) + phosphate | ER membrane | - | YALI1_D35593g [YALI1D35593g] | -
UL_R1776_SN1__linoleoyl__SN2__palmitoyl: diglyceride transport, cytoplasm-ER membrane (strict sn state) | diacylglycerol (linoleoyl, palmitoyl) [cytoplasm] <-> diacylglycerol (linoleoyl, palmitoyl) [ER membrane] | several | - | - | -
UL_R1846_SN1__linoleoyl__SN2__palmitoleoyl: 1-acyl-sn-gylcerol-3-phosphate acyltransferase (strict sn state) | palmitoleoyl-CoA + lysophosphatidate (linoleoyl) -> phosphatidate (linoleoyl, palmitoleoyl) + CoA | lipid particle | 3.1.1.- | YALI1_E22736g [YALI1E22736g] or YALI1_F13550g [YALI1F13550g] or YALI1_D21511g [YALI1D21511g] | -
UL_R1790_SN1__linoleoyl__SN2__palmitoleoyl: phosphatidate transport, lipid particle-ER membrane (strict sn state) | phosphatidate (linoleoyl, palmitoleoyl) [lipid particle] <-> phosphatidate (linoleoyl, palmitoleoyl) [ER membrane] | several | - | - | -
UL_R1773_SN1__linoleoyl__SN2__palmitoleoyl: diacylglycerol pyrophosphate phosphatase (strict sn state) | phosphatidate (linoleoyl, palmitoleoyl) + H2O -> diacylglycerol (linoleoyl, palmitoleoyl) + phosphate | ER membrane | - | YALI1_D35593g [YALI1D35593g] | -
UL_R1776_SN1__linoleoyl__SN2__palmitoleoyl: diglyceride transport, cytoplasm-ER membrane (strict sn state) | diacylglycerol (linoleoyl, palmitoleoyl) [cytoplasm] <-> diacylglycerol (linoleoyl, palmitoleoyl) [ER membrane] | several | - | - | -
UL_R1846_SN1__linoleoyl__SN2__stearoyl: 1-acyl-sn-gylcerol-3-phosphate acyltransferase (strict sn state) | stearoyl-CoA + lysophosphatidate (linoleoyl) -> phosphatidate (linoleoyl, stearoyl) + CoA | lipid particle | 3.1.1.- | YALI1_E22736g [YALI1E22736g] or YALI1_F13550g [YALI1F13550g] or YALI1_D21511g [YALI1D21511g] | -
UL_R1790_SN1__linoleoyl__SN2__stearoyl: phosphatidate transport, lipid particle-ER membrane (strict sn state) | phosphatidate (linoleoyl, stearoyl) [lipid particle] <-> phosphatidate (linoleoyl, stearoyl) [ER membrane] | several | - | - | -
UL_R1773_SN1__linoleoyl__SN2__stearoyl: diacylglycerol pyrophosphate phosphatase (strict sn state) | phosphatidate (linoleoyl, stearoyl) + H2O -> diacylglycerol (linoleoyl, stearoyl) + phosphate | ER membrane | - | YALI1_D35593g [YALI1D35593g] | -
UL_R1776_SN1__linoleoyl__SN2__stearoyl: diglyceride transport, cytoplasm-ER membrane (strict sn state) | diacylglycerol (linoleoyl, stearoyl) [cytoplasm] <-> diacylglycerol (linoleoyl, stearoyl) [ER membrane] | several | - | - | -
UL_R1846_SN1__linoleoyl__SN2__oleoyl: 1-acyl-sn-gylcerol-3-phosphate acyltransferase (strict sn state) | oleoyl-CoA + lysophosphatidate (linoleoyl) -> phosphatidate (linoleoyl, oleoyl) + CoA | lipid particle | 3.1.1.- | YALI1_E22736g [YALI1E22736g] or YALI1_F13550g [YALI1F13550g] or YALI1_D21511g [YALI1D21511g] | -
UL_R1790_SN1__linoleoyl__SN2__oleoyl: phosphatidate transport, lipid particle-ER membrane (strict sn state) | phosphatidate (linoleoyl, oleoyl) [lipid particle] <-> phosphatidate (linoleoyl, oleoyl) [ER membrane] | several | - | - | -
UL_R1773_SN1__linoleoyl__SN2__oleoyl: diacylglycerol pyrophosphate phosphatase (strict sn state) | phosphatidate (linoleoyl, oleoyl) + H2O -> diacylglycerol (linoleoyl, oleoyl) + phosphate | ER membrane | - | YALI1_D35593g [YALI1D35593g] | -
UL_R1776_SN1__linoleoyl__SN2__oleoyl: diglyceride transport, cytoplasm-ER membrane (strict sn state) | diacylglycerol (linoleoyl, oleoyl) [cytoplasm] <-> diacylglycerol (linoleoyl, oleoyl) [ER membrane] | several | - | - | -
UL_R1846_SN1__linoleoyl__SN2__linoleoyl: 1-acyl-sn-gylcerol-3-phosphate acyltransferase (strict sn state) | linoleoyl-CoA + lysophosphatidate (linoleoyl) -> phosphatidate (linoleoyl, linoleoyl) + CoA | lipid particle | 3.1.1.- | YALI1_E22736g [YALI1E22736g] or YALI1_F13550g [YALI1F13550g] or YALI1_D21511g [YALI1D21511g] | -
UL_R1790_SN1__linoleoyl__SN2__linoleoyl: phosphatidate transport, lipid particle-ER membrane (strict sn state) | phosphatidate (linoleoyl, linoleoyl) [lipid particle] <-> phosphatidate (linoleoyl, linoleoyl) [ER membrane] | several | - | - | -
UL_R1773_SN1__linoleoyl__SN2__linoleoyl: diacylglycerol pyrophosphate phosphatase (strict sn state) | phosphatidate (linoleoyl, linoleoyl) + H2O -> diacylglycerol (linoleoyl, linoleoyl) + phosphate | ER membrane | - | YALI1_D35593g [YALI1D35593g] | -
UL_R1776_SN1__linoleoyl__SN2__linoleoyl: diglyceride transport, cytoplasm-ER membrane (strict sn state) | diacylglycerol (linoleoyl, linoleoyl) [cytoplasm] <-> diacylglycerol (linoleoyl, linoleoyl) [ER membrane] | several | - | - | -
UL_R1846_SN1__lauroyl__SN2__linoleoyl: 1-acyl-sn-gylcerol-3-phosphate acyltransferase (strict sn state) | linoleoyl-CoA + lysophosphatidate (lauroyl) -> phosphatidate (lauroyl, linoleoyl) + CoA | lipid particle | 3.1.1.- | YALI1_E22736g [YALI1E22736g] or YALI1_F13550g [YALI1F13550g] or YALI1_D21511g [YALI1D21511g] | -
UL_R1790_SN1__lauroyl__SN2__linoleoyl: phosphatidate transport, lipid particle-ER membrane (strict sn state) | phosphatidate (lauroyl, linoleoyl) [lipid particle] <-> phosphatidate (lauroyl, linoleoyl) [ER membrane] | several | - | - | -
UL_R1773_SN1__lauroyl__SN2__linoleoyl: diacylglycerol pyrophosphate phosphatase (strict sn state) | phosphatidate (lauroyl, linoleoyl) + H2O -> diacylglycerol (lauroyl, linoleoyl) + phosphate | ER membrane | - | YALI1_D35593g [YALI1D35593g] | -
UL_R1776_SN1__lauroyl__SN2__linoleoyl: diglyceride transport, cytoplasm-ER membrane (strict sn state) | diacylglycerol (lauroyl, linoleoyl) [cytoplasm] <-> diacylglycerol (lauroyl, linoleoyl) [ER membrane] | several | - | - | -
UL_R1846_SN1__myristoyl__SN2__linoleoyl: 1-acyl-sn-gylcerol-3-phosphate acyltransferase (strict sn state) | linoleoyl-CoA + lysophosphatidate (myristoyl) -> phosphatidate (myristoyl, linoleoyl) + CoA | lipid particle | 3.1.1.- | YALI1_E22736g [YALI1E22736g] or YALI1_F13550g [YALI1F13550g] or YALI1_D21511g [YALI1D21511g] | -
UL_R1790_SN1__myristoyl__SN2__linoleoyl: phosphatidate transport, lipid particle-ER membrane (strict sn state) | phosphatidate (myristoyl, linoleoyl) [lipid particle] <-> phosphatidate (myristoyl, linoleoyl) [ER membrane] | several | - | - | -
UL_R1773_SN1__myristoyl__SN2__linoleoyl: diacylglycerol pyrophosphate phosphatase (strict sn state) | phosphatidate (myristoyl, linoleoyl) + H2O -> diacylglycerol (myristoyl, linoleoyl) + phosphate | ER membrane | - | YALI1_D35593g [YALI1D35593g] | -
UL_R1776_SN1__myristoyl__SN2__linoleoyl: diglyceride transport, cytoplasm-ER membrane (strict sn state) | diacylglycerol (myristoyl, linoleoyl) [cytoplasm] <-> diacylglycerol (myristoyl, linoleoyl) [ER membrane] | several | - | - | -
UL_R1846_SN1__palmitoyl__SN2__linoleoyl: 1-acyl-sn-gylcerol-3-phosphate acyltransferase (strict sn state) | linoleoyl-CoA + lysophosphatidate (palmitoyl) -> phosphatidate (palmitoyl, linoleoyl) + CoA | lipid particle | 3.1.1.- | YALI1_E22736g [YALI1E22736g] or YALI1_F13550g [YALI1F13550g] or YALI1_D21511g [YALI1D21511g] | -
UL_R1790_SN1__palmitoyl__SN2__linoleoyl: phosphatidate transport, lipid particle-ER membrane (strict sn state) | phosphatidate (palmitoyl, linoleoyl) [lipid particle] <-> phosphatidate (palmitoyl, linoleoyl) [ER membrane] | several | - | - | -
UL_R1773_SN1__palmitoyl__SN2__linoleoyl: diacylglycerol pyrophosphate phosphatase (strict sn state) | phosphatidate (palmitoyl, linoleoyl) + H2O -> diacylglycerol (palmitoyl, linoleoyl) + phosphate | ER membrane | - | YALI1_D35593g [YALI1D35593g] | -
UL_R1776_SN1__palmitoyl__SN2__linoleoyl: diglyceride transport, cytoplasm-ER membrane (strict sn state) | diacylglycerol (palmitoyl, linoleoyl) [cytoplasm] <-> diacylglycerol (palmitoyl, linoleoyl) [ER membrane] | several | - | - | -
UL_R1846_SN1__palmitoleoyl__SN2__linoleoyl: 1-acyl-sn-gylcerol-3-phosphate acyltransferase (strict sn state) | linoleoyl-CoA + lysophosphatidate (palmitoleoyl) -> phosphatidate (palmitoleoyl, linoleoyl) + CoA | lipid particle | 3.1.1.- | YALI1_E22736g [YALI1E22736g] or YALI1_F13550g [YALI1F13550g] or YALI1_D21511g [YALI1D21511g] | -
UL_R1790_SN1__palmitoleoyl__SN2__linoleoyl: phosphatidate transport, lipid particle-ER membrane (strict sn state) | phosphatidate (palmitoleoyl, linoleoyl) [lipid particle] <-> phosphatidate (palmitoleoyl, linoleoyl) [ER membrane] | several | - | - | -
UL_R1773_SN1__palmitoleoyl__SN2__linoleoyl: diacylglycerol pyrophosphate phosphatase (strict sn state) | phosphatidate (palmitoleoyl, linoleoyl) + H2O -> diacylglycerol (palmitoleoyl, linoleoyl) + phosphate | ER membrane | - | YALI1_D35593g [YALI1D35593g] | -
UL_R1776_SN1__palmitoleoyl__SN2__linoleoyl: diglyceride transport, cytoplasm-ER membrane (strict sn state) | diacylglycerol (palmitoleoyl, linoleoyl) [cytoplasm] <-> diacylglycerol (palmitoleoyl, linoleoyl) [ER membrane] | several | - | - | -
UL_R1846_SN1__stearoyl__SN2__linoleoyl: 1-acyl-sn-gylcerol-3-phosphate acyltransferase (strict sn state) | linoleoyl-CoA + lysophosphatidate (stearoyl) -> phosphatidate (stearoyl, linoleoyl) + CoA | lipid particle | 3.1.1.- | YALI1_E22736g [YALI1E22736g] or YALI1_F13550g [YALI1F13550g] or YALI1_D21511g [YALI1D21511g] | -
UL_R1790_SN1__stearoyl__SN2__linoleoyl: phosphatidate transport, lipid particle-ER membrane (strict sn state) | phosphatidate (stearoyl, linoleoyl) [lipid particle] <-> phosphatidate (stearoyl, linoleoyl) [ER membrane] | several | - | - | -
UL_R1773_SN1__stearoyl__SN2__linoleoyl: diacylglycerol pyrophosphate phosphatase (strict sn state) | phosphatidate (stearoyl, linoleoyl) + H2O -> diacylglycerol (stearoyl, linoleoyl) + phosphate | ER membrane | - | YALI1_D35593g [YALI1D35593g] | -
UL_R1776_SN1__stearoyl__SN2__linoleoyl: diglyceride transport, cytoplasm-ER membrane (strict sn state) | diacylglycerol (stearoyl, linoleoyl) [cytoplasm] <-> diacylglycerol (stearoyl, linoleoyl) [ER membrane] | several | - | - | -
UL_R1846_SN1__oleoyl__SN2__linoleoyl: 1-acyl-sn-gylcerol-3-phosphate acyltransferase (strict sn state) | linoleoyl-CoA + lysophosphatidate (oleoyl) -> phosphatidate (oleoyl, linoleoyl) + CoA | lipid particle | 3.1.1.- | YALI1_E22736g [YALI1E22736g] or YALI1_F13550g [YALI1F13550g] or YALI1_D21511g [YALI1D21511g] | -
UL_R1790_SN1__oleoyl__SN2__linoleoyl: phosphatidate transport, lipid particle-ER membrane (strict sn state) | phosphatidate (oleoyl, linoleoyl) [lipid particle] <-> phosphatidate (oleoyl, linoleoyl) [ER membrane] | several | - | - | -
UL_R1773_SN1__oleoyl__SN2__linoleoyl: diacylglycerol pyrophosphate phosphatase (strict sn state) | phosphatidate (oleoyl, linoleoyl) + H2O -> diacylglycerol (oleoyl, linoleoyl) + phosphate | ER membrane | - | YALI1_D35593g [YALI1D35593g] | -
UL_R1776_SN1__oleoyl__SN2__linoleoyl: diglyceride transport, cytoplasm-ER membrane (strict sn state) | diacylglycerol (oleoyl, linoleoyl) [cytoplasm] <-> diacylglycerol (oleoyl, linoleoyl) [ER membrane] | several | - | - | -
UL_R1771_SN1__lauroyl__SN2__lauroyl__SN3__linoleoyl: diacylglycerol acyltransferase (strict sn state) | linoleoyl-CoA + diacylglycerol (lauroyl, lauroyl) <-> triacylglycerol (lauroyl, lauroyl, linoleoyl) + CoA | lipid particle | - | COBRAProtein927 [YALI1E38810g] | -
UL_R1771_SN1__lauroyl__SN2__myristoyl__SN3__linoleoyl: diacylglycerol acyltransferase (strict sn state) | linoleoyl-CoA + diacylglycerol (lauroyl, myristoyl) <-> triacylglycerol (lauroyl, myristoyl, linoleoyl) + CoA | lipid particle | - | COBRAProtein927 [YALI1E38810g] | -
UL_R1771_SN1__lauroyl__SN2__palmitoyl__SN3__linoleoyl: diacylglycerol acyltransferase (strict sn state) | linoleoyl-CoA + diacylglycerol (lauroyl, palmitoyl) <-> triacylglycerol (lauroyl, palmitoyl, linoleoyl) + CoA | lipid particle | - | COBRAProtein927 [YALI1E38810g] | -
UL_R1771_SN1__lauroyl__SN2__palmitoleoyl__SN3__linoleoyl: diacylglycerol acyltransferase (strict sn state) | linoleoyl-CoA + diacylglycerol (lauroyl, palmitoleoyl) <-> triacylglycerol (lauroyl, palmitoleoyl, linoleoyl) + CoA | lipid particle | - | COBRAProtein927 [YALI1E38810g] | -
UL_R1771_SN1__lauroyl__SN2__stearoyl__SN3__linoleoyl: diacylglycerol acyltransferase (strict sn state) | linoleoyl-CoA + diacylglycerol (lauroyl, stearoyl) <-> triacylglycerol (lauroyl, stearoyl, linoleoyl) + CoA | lipid particle | - | COBRAProtein927 [YALI1E38810g] | -
UL_R1771_SN1__lauroyl__SN2__oleoyl__SN3__linoleoyl: diacylglycerol acyltransferase (strict sn state) | linoleoyl-CoA + diacylglycerol (lauroyl, oleoyl) <-> triacylglycerol (lauroyl, oleoyl, linoleoyl) + CoA | lipid particle | - | COBRAProtein927 [YALI1E38810g] | -
UL_R1771_SN1__lauroyl__SN2__linoleoyl__SN3__linoleoyl: diacylglycerol acyltransferase (strict sn state) | linoleoyl-CoA + diacylglycerol (lauroyl, linoleoyl) <-> triacylglycerol (lauroyl, linoleoyl, linoleoyl) + CoA | lipid particle | - | COBRAProtein927 [YALI1E38810g] | -
UL_R1771_SN1__myristoyl__SN2__lauroyl__SN3__linoleoyl: diacylglycerol acyltransferase (strict sn state) | linoleoyl-CoA + diacylglycerol (myristoyl, lauroyl) <-> triacylglycerol (myristoyl, lauroyl, linoleoyl) + CoA | lipid particle | - | COBRAProtein927 [YALI1E38810g] | -
UL_R1771_SN1__myristoyl__SN2__myristoyl__SN3__linoleoyl: diacylglycerol acyltransferase (strict sn state) | linoleoyl-CoA + diacylglycerol (myristoyl, myristoyl) <-> triacylglycerol (myristoyl, myristoyl, linoleoyl) + CoA | lipid particle | - | COBRAProtein927 [YALI1E38810g] | -
UL_R1771_SN1__myristoyl__SN2__palmitoyl__SN3__linoleoyl: diacylglycerol acyltransferase (strict sn state) | linoleoyl-CoA + diacylglycerol (myristoyl, palmitoyl) <-> triacylglycerol (myristoyl, palmitoyl, linoleoyl) + CoA | lipid particle | - | COBRAProtein927 [YALI1E38810g] | -
UL_R1771_SN1__myristoyl__SN2__palmitoleoyl__SN3__linoleoyl: diacylglycerol acyltransferase (strict sn state) | linoleoyl-CoA + diacylglycerol (myristoyl, palmitoleoyl) <-> triacylglycerol (myristoyl, palmitoleoyl, linoleoyl) + CoA | lipid particle | - | COBRAProtein927 [YALI1E38810g] | -
UL_R1771_SN1__myristoyl__SN2__stearoyl__SN3__linoleoyl: diacylglycerol acyltransferase (strict sn state) | linoleoyl-CoA + diacylglycerol (myristoyl, stearoyl) <-> triacylglycerol (myristoyl, stearoyl, linoleoyl) + CoA | lipid particle | - | COBRAProtein927 [YALI1E38810g] | -
UL_R1771_SN1__myristoyl__SN2__oleoyl__SN3__linoleoyl: diacylglycerol acyltransferase (strict sn state) | linoleoyl-CoA + diacylglycerol (myristoyl, oleoyl) <-> triacylglycerol (myristoyl, oleoyl, linoleoyl) + CoA | lipid particle | - | COBRAProtein927 [YALI1E38810g] | -
UL_R1771_SN1__myristoyl__SN2__linoleoyl__SN3__linoleoyl: diacylglycerol acyltransferase (strict sn state) | linoleoyl-CoA + diacylglycerol (myristoyl, linoleoyl) <-> triacylglycerol (myristoyl, linoleoyl, linoleoyl) + CoA | lipid particle | - | COBRAProtein927 [YALI1E38810g] | -
UL_R1771_SN1__palmitoyl__SN2__lauroyl__SN3__linoleoyl: diacylglycerol acyltransferase (strict sn state) | linoleoyl-CoA + diacylglycerol (palmitoyl, lauroyl) <-> triacylglycerol (palmitoyl, lauroyl, linoleoyl) + CoA | lipid particle | - | COBRAProtein927 [YALI1E38810g] | -
UL_R1771_SN1__palmitoyl__SN2__myristoyl__SN3__linoleoyl: diacylglycerol acyltransferase (strict sn state) | linoleoyl-CoA + diacylglycerol (palmitoyl, myristoyl) <-> triacylglycerol (palmitoyl, myristoyl, linoleoyl) + CoA | lipid particle | - | COBRAProtein927 [YALI1E38810g] | -
UL_R1771_SN1__palmitoyl__SN2__palmitoyl__SN3__linoleoyl: diacylglycerol acyltransferase (strict sn state) | linoleoyl-CoA + diacylglycerol (palmitoyl, palmitoyl) <-> triacylglycerol (palmitoyl, palmitoyl, linoleoyl) + CoA | lipid particle | - | COBRAProtein927 [YALI1E38810g] | -
UL_R1771_SN1__palmitoyl__SN2__palmitoleoyl__SN3__linoleoyl: diacylglycerol acyltransferase (strict sn state) | linoleoyl-CoA + diacylglycerol (palmitoyl, palmitoleoyl) <-> triacylglycerol (palmitoyl, palmitoleoyl, linoleoyl) + CoA | lipid particle | - | COBRAProtein927 [YALI1E38810g] | -
UL_R1771_SN1__palmitoyl__SN2__stearoyl__SN3__linoleoyl: diacylglycerol acyltransferase (strict sn state) | linoleoyl-CoA + diacylglycerol (palmitoyl, stearoyl) <-> triacylglycerol (palmitoyl, stearoyl, linoleoyl) + CoA | lipid particle | - | COBRAProtein927 [YALI1E38810g] | -
UL_R1771_SN1__palmitoyl__SN2__oleoyl__SN3__linoleoyl: diacylglycerol acyltransferase (strict sn state) | linoleoyl-CoA + diacylglycerol (palmitoyl, oleoyl) <-> triacylglycerol (palmitoyl, oleoyl, linoleoyl) + CoA | lipid particle | - | COBRAProtein927 [YALI1E38810g] | -
UL_R1771_SN1__palmitoyl__SN2__linoleoyl__SN3__linoleoyl: diacylglycerol acyltransferase (strict sn state) | linoleoyl-CoA + diacylglycerol (palmitoyl, linoleoyl) <-> triacylglycerol (palmitoyl, linoleoyl, linoleoyl) + CoA | lipid particle | - | COBRAProtein927 [YALI1E38810g] | -
UL_R1771_SN1__palmitoleoyl__SN2__lauroyl__SN3__linoleoyl: diacylglycerol acyltransferase (strict sn state) | linoleoyl-CoA + diacylglycerol (palmitoleoyl, lauroyl) <-> triacylglycerol (palmitoleoyl, lauroyl, linoleoyl) + CoA | lipid particle | - | COBRAProtein927 [YALI1E38810g] | -
UL_R1771_SN1__palmitoleoyl__SN2__myristoyl__SN3__linoleoyl: diacylglycerol acyltransferase (strict sn state) | linoleoyl-CoA + diacylglycerol (palmitoleoyl, myristoyl) <-> triacylglycerol (palmitoleoyl, myristoyl, linoleoyl) + CoA | lipid particle | - | COBRAProtein927 [YALI1E38810g] | -
UL_R1771_SN1__palmitoleoyl__SN2__palmitoyl__SN3__linoleoyl: diacylglycerol acyltransferase (strict sn state) | linoleoyl-CoA + diacylglycerol (palmitoleoyl, palmitoyl) <-> triacylglycerol (palmitoleoyl, palmitoyl, linoleoyl) + CoA | lipid particle | - | COBRAProtein927 [YALI1E38810g] | -
UL_R1771_SN1__palmitoleoyl__SN2__palmitoleoyl__SN3__linoleoyl: diacylglycerol acyltransferase (strict sn state) | linoleoyl-CoA + diacylglycerol (palmitoleoyl, palmitoleoyl) <-> triacylglycerol (palmitoleoyl, palmitoleoyl, linoleoyl) + CoA | lipid particle | - | COBRAProtein927 [YALI1E38810g] | -
UL_R1771_SN1__palmitoleoyl__SN2__stearoyl__SN3__linoleoyl: diacylglycerol acyltransferase (strict sn state) | linoleoyl-CoA + diacylglycerol (palmitoleoyl, stearoyl) <-> triacylglycerol (palmitoleoyl, stearoyl, linoleoyl) + CoA | lipid particle | - | COBRAProtein927 [YALI1E38810g] | -
UL_R1771_SN1__palmitoleoyl__SN2__oleoyl__SN3__linoleoyl: diacylglycerol acyltransferase (strict sn state) | linoleoyl-CoA + diacylglycerol (palmitoleoyl, oleoyl) <-> triacylglycerol (palmitoleoyl, oleoyl, linoleoyl) + CoA | lipid particle | - | COBRAProtein927 [YALI1E38810g] | -
UL_R1771_SN1__palmitoleoyl__SN2__linoleoyl__SN3__linoleoyl: diacylglycerol acyltransferase (strict sn state) | linoleoyl-CoA + diacylglycerol (palmitoleoyl, linoleoyl) <-> triacylglycerol (palmitoleoyl, linoleoyl, linoleoyl) + CoA | lipid particle | - | COBRAProtein927 [YALI1E38810g] | -
UL_R1771_SN1__stearoyl__SN2__lauroyl__SN3__linoleoyl: diacylglycerol acyltransferase (strict sn state) | linoleoyl-CoA + diacylglycerol (stearoyl, lauroyl) <-> triacylglycerol (stearoyl, lauroyl, linoleoyl) + CoA | lipid particle | - | COBRAProtein927 [YALI1E38810g] | -
UL_R1771_SN1__stearoyl__SN2__myristoyl__SN3__linoleoyl: diacylglycerol acyltransferase (strict sn state) | linoleoyl-CoA + diacylglycerol (stearoyl, myristoyl) <-> triacylglycerol (stearoyl, myristoyl, linoleoyl) + CoA | lipid particle | - | COBRAProtein927 [YALI1E38810g] | -
UL_R1771_SN1__stearoyl__SN2__palmitoyl__SN3__linoleoyl: diacylglycerol acyltransferase (strict sn state) | linoleoyl-CoA + diacylglycerol (stearoyl, palmitoyl) <-> triacylglycerol (stearoyl, palmitoyl, linoleoyl) + CoA | lipid particle | - | COBRAProtein927 [YALI1E38810g] | -
UL_R1771_SN1__stearoyl__SN2__palmitoleoyl__SN3__linoleoyl: diacylglycerol acyltransferase (strict sn state) | linoleoyl-CoA + diacylglycerol (stearoyl, palmitoleoyl) <-> triacylglycerol (stearoyl, palmitoleoyl, linoleoyl) + CoA | lipid particle | - | COBRAProtein927 [YALI1E38810g] | -
UL_R1771_SN1__stearoyl__SN2__stearoyl__SN3__linoleoyl: diacylglycerol acyltransferase (strict sn state) | linoleoyl-CoA + diacylglycerol (stearoyl, stearoyl) <-> triacylglycerol (stearoyl, stearoyl, linoleoyl) + CoA | lipid particle | - | COBRAProtein927 [YALI1E38810g] | -
UL_R1771_SN1__stearoyl__SN2__oleoyl__SN3__linoleoyl: diacylglycerol acyltransferase (strict sn state) | linoleoyl-CoA + diacylglycerol (stearoyl, oleoyl) <-> triacylglycerol (stearoyl, oleoyl, linoleoyl) + CoA | lipid particle | - | COBRAProtein927 [YALI1E38810g] | -
UL_R1771_SN1__stearoyl__SN2__linoleoyl__SN3__linoleoyl: diacylglycerol acyltransferase (strict sn state) | linoleoyl-CoA + diacylglycerol (stearoyl, linoleoyl) <-> triacylglycerol (stearoyl, linoleoyl, linoleoyl) + CoA | lipid particle | - | COBRAProtein927 [YALI1E38810g] | -
UL_R1771_SN1__oleoyl__SN2__lauroyl__SN3__linoleoyl: diacylglycerol acyltransferase (strict sn state) | linoleoyl-CoA + diacylglycerol (oleoyl, lauroyl) <-> triacylglycerol (oleoyl, lauroyl, linoleoyl) + CoA | lipid particle | - | COBRAProtein927 [YALI1E38810g] | -
UL_R1771_SN1__oleoyl__SN2__myristoyl__SN3__linoleoyl: diacylglycerol acyltransferase (strict sn state) | linoleoyl-CoA + diacylglycerol (oleoyl, myristoyl) <-> triacylglycerol (oleoyl, myristoyl, linoleoyl) + CoA | lipid particle | - | COBRAProtein927 [YALI1E38810g] | -
UL_R1771_SN1__oleoyl__SN2__palmitoyl__SN3__linoleoyl: diacylglycerol acyltransferase (strict sn state) | linoleoyl-CoA + diacylglycerol (oleoyl, palmitoyl) <-> triacylglycerol (oleoyl, palmitoyl, linoleoyl) + CoA | lipid particle | - | COBRAProtein927 [YALI1E38810g] | -
UL_R1771_SN1__oleoyl__SN2__palmitoleoyl__SN3__linoleoyl: diacylglycerol acyltransferase (strict sn state) | linoleoyl-CoA + diacylglycerol (oleoyl, palmitoleoyl) <-> triacylglycerol (oleoyl, palmitoleoyl, linoleoyl) + CoA | lipid particle | - | COBRAProtein927 [YALI1E38810g] | -
UL_R1771_SN1__oleoyl__SN2__stearoyl__SN3__linoleoyl: diacylglycerol acyltransferase (strict sn state) | linoleoyl-CoA + diacylglycerol (oleoyl, stearoyl) <-> triacylglycerol (oleoyl, stearoyl, linoleoyl) + CoA | lipid particle | - | COBRAProtein927 [YALI1E38810g] | -
UL_R1771_SN1__oleoyl__SN2__oleoyl__SN3__linoleoyl: diacylglycerol acyltransferase (strict sn state) | linoleoyl-CoA + diacylglycerol (oleoyl, oleoyl) <-> triacylglycerol (oleoyl, oleoyl, linoleoyl) + CoA | lipid particle | - | COBRAProtein927 [YALI1E38810g] | -
UL_R1771_SN1__oleoyl__SN2__linoleoyl__SN3__linoleoyl: diacylglycerol acyltransferase (strict sn state) | linoleoyl-CoA + diacylglycerol (oleoyl, linoleoyl) <-> triacylglycerol (oleoyl, linoleoyl, linoleoyl) + CoA | lipid particle | - | COBRAProtein927 [YALI1E38810g] | -
R1872: fatty-acid--CoA ligase (octadecadienoate), peroxisome | CoA + ATP + linoleate -> AMP + diphosphate + linoleoyl-CoA | peroxisome | - | YALI1_E19172g [YALI1E19172g] | -
R1891: glycerol transport, mm - cy | glycerol [mitochondrial membrane] <-> glycerol [cytoplasm] | several | - | - | -
R1901: L-asparaginase | H2O + L-asparagine <-> ammonium + L-aspartate | cytoplasm | 3.5.1.1, 3.5.1.38, 3.5.5.4 | - | -
R1982: 2-Deoxy-D-Ribose transport | 2-deoxy-D-ribose [cytoplasm] <-> 2-Deoxy-D-Ribose [extracellular] | several | - | YALI1_D23885g [YALI1D23885g] | -
R_NTP1: Nucleoside-triphosphatase (ATP) | ATP + H2O -> ADP + phosphate | cytoplasm | 7.1.2.2 | COBRAProtein663 [YALI1A09766g] or COBRAProtein94 [YALI1E41893g] | -
R_OAADCm: Oxaloacetate decarboxylase | CO2 + pyruvate <-> oxaloacetate | mitochondria | 1.1.1.38 | COBRAProtein484 [YALI1E22303g] | -
R_G6PPer: Glucose-6-phosphate phosphatase, edoplasmic reticular | D-glucose [cytoplasm] + phosphate [endoplasmic reticulum] <-> D-glucose 6-phosphate [cytoplasm] + H2O [endoplasmic reticulum] | several | 3.1.3.2 | COBRAProtein94 [YALI1E41893g] | -
R_NTP7: Nucleoside-triphosphatase (UTP) | UTP + H2O -> UDP + phosphate | cytoplasm | 3.1.3.2 | COBRAProtein94 [YALI1E41893g] | -
R_GNP: Phosphogluconate phosphatase | D-gluconate [cytoplasm] + phosphate [cytoplasm] <-> 6-phospho-D-gluconate [cytoplasm] + H2O [peroxisome] | several | 3.1.3.2 | COBRAProtein94 [YALI1E41893g] | -
R_NDP1: Nucleoside diphosphatase  ADP | ADP + H2O -> AMP + phosphate | cytoplasm | 3.1.3.2 | COBRAProtein94 [YALI1E41893g] | -
R_PGAM1_PhosHydro: PGAM1 PhosHydro | phosphoenolpyruvate + H2O -> pyruvate + phosphate | cytoplasm | 3.1.3.2 | COBRAProtein94 [YALI1E41893g] | -
R_NTP3pp: Nucleoside-triphosphatase (GTP) | GTP + H2O -> GDP + phosphate | cytoplasm | 3.1.3.2 | COBRAProtein94 [YALI1E41893g] | -
TRNA_BIOMASS_R798: Biomass incorporation of L-valine_C5H11NO2 through charged tRNA | Val-tRNA(Val) -> Protein-incorporated L-valine_C5H11NO2 requirement (experimental B split) + tRNA(Val) | cytoplasm | - | - | -
TRNA_BIOMASS_R129: Biomass incorporation of L-alanine_C3H7NO2 through charged tRNA | Ala-tRNA(Ala) -> Protein-incorporated L-alanine_C3H7NO2 requirement (experimental B split) + tRNA(Ala) | cytoplasm | - | - | -
TRNA_BIOMASS_R154: Biomass incorporation of L-arginine_C6H14N4O2 through charged tRNA | Arg-tRNA(Arg) -> Protein-incorporated L-arginine_C6H14N4O2 requirement (experimental B split) + tRNA(Arg) | cytoplasm | - | - | -
TRNA_BIOMASS_R157: Biomass incorporation of L-asparagine_C4H8N2O3 through charged tRNA | Asn-tRNA(Asn) -> Protein-incorporated L-asparagine_C4H8N2O3 requirement (experimental B split) + tRNA(Asn) | cytoplasm | - | - | -
TRNA_BIOMASS_R165: Biomass incorporation of L-aspartate_C4H7NO4 through charged tRNA | Asp-tRNA(Asp) -> Protein-incorporated L-aspartate_C4H7NO4 requirement (experimental B split) + tRNA(Asp) | cytoplasm | - | - | -
TRNA_BIOMASS_R248: Biomass incorporation of L-cysteine_C3H7NO2S through charged tRNA | Cys-tRNA(Cys) -> Protein-incorporated L-cysteine_C3H7NO2S requirement (experimental B split) + tRNA(Cys) | cytoplasm | - | - | -
TRNA_BIOMASS_R336: Biomass incorporation of L-glutamine_C5H10N2O3 through charged tRNA | Gln-tRNA(Gln) -> Protein-incorporated L-glutamine_C5H10N2O3 requirement (experimental B split) + tRNA(Gln) | cytoplasm | - | - | -
TRNA_BIOMASS_R337: Biomass incorporation of L-glutamate_C5H9NO4 through charged tRNA | Glu-tRNA(Glu) -> Protein-incorporated L-glutamate_C5H9NO4 requirement (experimental B split) + tRNA(Glu) | cytoplasm | - | - | -
TRNA_BIOMASS_R368: Biomass incorporation of L-glycine_C2H5NO2 through charged tRNA | Gly-tRNA(Gly) -> Protein-incorporated L-glycine_C2H5NO2 requirement (experimental B split) + tRNA(Gly) | cytoplasm | - | - | -
TRNA_BIOMASS_R392: Biomass incorporation of L-histidine_C6H9N3O2 through charged tRNA | His-tRNA(His) -> Protein-incorporated L-histidine_C6H9N3O2 requirement (experimental B split) + tRNA(His) | cytoplasm | - | - | -
TRNA_BIOMASS_R493: Biomass incorporation of L-isoleucine_C6H13NO2 through charged tRNA | Ile-tRNA(Ile) -> Protein-incorporated L-isoleucine_C6H13NO2 requirement (experimental B split) + tRNA(Ile) | cytoplasm | - | - | -
TRNA_BIOMASS_R522: Biomass incorporation of L-leucine_C6H13NO2 through charged tRNA | Leu-tRNA(Leu) -> Protein-incorporated L-leucine_C6H13NO2 requirement (experimental B split) + tRNA(Leu) | cytoplasm | - | - | -
TRNA_BIOMASS_R531: Biomass incorporation of L-lysine_C6H14N2O2 through charged tRNA | Lys-tRNA(Lys) -> Protein-incorporated L-lysine_C6H14N2O2 requirement (experimental B split) + tRNA(Lys) | cytoplasm | - | - | -
TRNA_BIOMASS_R547: Biomass incorporation of L-methionine_C5H11NO2S through charged tRNA | Met-tRNA(Met) -> Protein-incorporated L-methionine_C5H11NO2S requirement (experimental B split) + tRNA(Met) | cytoplasm | - | - | -
TRNA_BIOMASS_R625: Biomass incorporation of L-phenylalanine_C9H11NO2 through charged tRNA | Phe-tRNA(Phe) -> Protein-incorporated L-phenylalanine_C9H11NO2 requirement (experimental B split) + tRNA(Phe) | cytoplasm | - | - | -
TRNA_BIOMASS_R673: Biomass incorporation of L-proline_C5H9NO2 through charged tRNA | Pro-tRNA(Pro) -> Protein-incorporated L-proline_C5H9NO2 requirement (experimental B split) + tRNA(Pro) | cytoplasm | - | - | -
TRNA_BIOMASS_R723: Biomass incorporation of L-serine_C3H7NO3 through charged tRNA | Ser-tRNA(Ser) -> Protein-incorporated L-serine_C3H7NO3 requirement (experimental B split) + tRNA(Ser) | cytoplasm | - | - | -
TRNA_BIOMASS_R759: Biomass incorporation of L-threonine_C4H9NO3 through charged tRNA | Thr-tRNA(Thr) -> Protein-incorporated L-threonine_C4H9NO3 requirement (experimental B split) + tRNA(Thr) | cytoplasm | - | - | -
TRNA_BIOMASS_R771: Biomass incorporation of L-tryptophan_C11H12N2O2 through charged tRNA | Trp-tRNA(Trp) -> Protein-incorporated L-tryptophan_C11H12N2O2 requirement (experimental B split) + tRNA(Trp) | cytoplasm | - | - | -
TRNA_BIOMASS_R775: Biomass incorporation of L-tyrosine_C9H11NO3 through charged tRNA | Tyr-tRNA(Tyr) -> Protein-incorporated L-tyrosine_C9H11NO3 requirement (experimental B split) + tRNA(Tyr) | cytoplasm | - | - | -
UL_R353_SN1__lauroyl: glycerol-3-phosphate/dihydroxyacetone phosphate acyltransferase (strict sn state) | lauroyl-CoA + glycerol 3-phosphate -> lysophosphatidate (lauroyl) + CoA | lipid particle | - | YALI1_C00230g [YALI1C00230g] | -
UL_R1846_SN1__lauroyl__SN2__lauroyl: 1-acyl-sn-gylcerol-3-phosphate acyltransferase (strict sn state) | lauroyl-CoA + lysophosphatidate (lauroyl) -> phosphatidate (lauroyl, lauroyl) + CoA | lipid particle | 3.1.1.- | YALI1_E22736g [YALI1E22736g] or YALI1_F13550g [YALI1F13550g] or YALI1_D21511g [YALI1D21511g] | -
UL_R1790_SN1__lauroyl__SN2__lauroyl: phosphatidate transport, lipid particle-ER membrane (strict sn state) | phosphatidate (lauroyl, lauroyl) [lipid particle] <-> phosphatidate (lauroyl, lauroyl) [ER membrane] | several | - | - | -
UL_R1773_SN1__lauroyl__SN2__lauroyl: diacylglycerol pyrophosphate phosphatase (strict sn state) | phosphatidate (lauroyl, lauroyl) + H2O -> diacylglycerol (lauroyl, lauroyl) + phosphate | ER membrane | - | YALI1_D35593g [YALI1D35593g] | -
UL_R1776_SN1__lauroyl__SN2__lauroyl: diglyceride transport, cytoplasm-ER membrane (strict sn state) | diacylglycerol (lauroyl, lauroyl) [cytoplasm] <-> diacylglycerol (lauroyl, lauroyl) [ER membrane] | several | - | - | -
UL_R1846_SN1__lauroyl__SN2__myristoyl: 1-acyl-sn-gylcerol-3-phosphate acyltransferase (strict sn state) | myristoyl-CoA + lysophosphatidate (lauroyl) -> phosphatidate (lauroyl, myristoyl) + CoA | lipid particle | 3.1.1.- | YALI1_E22736g [YALI1E22736g] or YALI1_F13550g [YALI1F13550g] or YALI1_D21511g [YALI1D21511g] | -
UL_R1790_SN1__lauroyl__SN2__myristoyl: phosphatidate transport, lipid particle-ER membrane (strict sn state) | phosphatidate (lauroyl, myristoyl) [lipid particle] <-> phosphatidate (lauroyl, myristoyl) [ER membrane] | several | - | - | -
UL_R1773_SN1__lauroyl__SN2__myristoyl: diacylglycerol pyrophosphate phosphatase (strict sn state) | phosphatidate (lauroyl, myristoyl) + H2O -> diacylglycerol (lauroyl, myristoyl) + phosphate | ER membrane | - | YALI1_D35593g [YALI1D35593g] | -
UL_R1776_SN1__lauroyl__SN2__myristoyl: diglyceride transport, cytoplasm-ER membrane (strict sn state) | diacylglycerol (lauroyl, myristoyl) [cytoplasm] <-> diacylglycerol (lauroyl, myristoyl) [ER membrane] | several | - | - | -
UL_R1846_SN1__lauroyl__SN2__palmitoyl: 1-acyl-sn-gylcerol-3-phosphate acyltransferase (strict sn state) | palmitoyl-CoA + lysophosphatidate (lauroyl) -> phosphatidate (lauroyl, palmitoyl) + CoA | lipid particle | 3.1.1.- | YALI1_E22736g [YALI1E22736g] or YALI1_F13550g [YALI1F13550g] or YALI1_D21511g [YALI1D21511g] | -
UL_R1790_SN1__lauroyl__SN2__palmitoyl: phosphatidate transport, lipid particle-ER membrane (strict sn state) | phosphatidate (lauroyl, palmitoyl) [lipid particle] <-> phosphatidate (lauroyl, palmitoyl) [ER membrane] | several | - | - | -
UL_R1773_SN1__lauroyl__SN2__palmitoyl: diacylglycerol pyrophosphate phosphatase (strict sn state) | phosphatidate (lauroyl, palmitoyl) + H2O -> diacylglycerol (lauroyl, palmitoyl) + phosphate | ER membrane | - | YALI1_D35593g [YALI1D35593g] | -
UL_R1776_SN1__lauroyl__SN2__palmitoyl: diglyceride transport, cytoplasm-ER membrane (strict sn state) | diacylglycerol (lauroyl, palmitoyl) [cytoplasm] <-> diacylglycerol (lauroyl, palmitoyl) [ER membrane] | several | - | - | -
UL_R1846_SN1__lauroyl__SN2__palmitoleoyl: 1-acyl-sn-gylcerol-3-phosphate acyltransferase (strict sn state) | palmitoleoyl-CoA + lysophosphatidate (lauroyl) -> phosphatidate (lauroyl, palmitoleoyl) + CoA | lipid particle | 3.1.1.- | YALI1_E22736g [YALI1E22736g] or YALI1_F13550g [YALI1F13550g] or YALI1_D21511g [YALI1D21511g] | -
UL_R1790_SN1__lauroyl__SN2__palmitoleoyl: phosphatidate transport, lipid particle-ER membrane (strict sn state) | phosphatidate (lauroyl, palmitoleoyl) [lipid particle] <-> phosphatidate (lauroyl, palmitoleoyl) [ER membrane] | several | - | - | -
UL_R1773_SN1__lauroyl__SN2__palmitoleoyl: diacylglycerol pyrophosphate phosphatase (strict sn state) | phosphatidate (lauroyl, palmitoleoyl) + H2O -> diacylglycerol (lauroyl, palmitoleoyl) + phosphate | ER membrane | - | YALI1_D35593g [YALI1D35593g] | -